One subsystem of AGORA2 Salmonella enterica subsp enterica serovar Agona str 26 F 98, a genome-scale metabolic model of Salmonella enterica subsp enterica serovar Agona str 26 F 98, version 2.01: 9 reactions and 11 genes.

1. 4 hydroxybenzoate carboxy lyase phenol forming
   4-hydroxybenzoate + proton <=> Carbon dioxide + Phenol  (cytosol)
   Genes: SA26_RS15870

2. Aryl dialkyl phosphate hydrolase
   Aryl dialkyl phosphate + Water <=> Dialkyl phosphate + proton + Phenol  (cytosol)
   Genes: SA26_RS22485 or WP_001079739.1

3. 4-Nitrophenyl phosphate phosphohydrolase, EC 3.1.3.1, 3.1.3.2, 3.1.3.41
   4-nitrophenyl phosphate(2-) + Water => proton + hydrogenphosphate + 4-Hydroxynitrobenzene, p-Nitrophenol  (cytosol)
   Genes: WP_000985574.1 or WP_000217910.1

4. ATP:anthranilate N-adenylyltransferase
   anthranilate + ATP <=> N-Adenylylanthranilate + Diphosphate  (cytosol)
   Genes: SA26_RS09855

5. 4-aminobenzoate,NADPH:oxygen oxidoreductase (1-hydroxylating, decarboxylating)
   4-Aminobenzoate + 2 proton + Nicotinamide adenine dinucleotide phosphate - reduced + O2 => 4-Aminophenol + Carbon dioxide + Water + Nicotinamide adenine dinucleotide phosphate  (cytosol)
   Genes: SA26_RS27530

6. 4-aminobenzoate,NADH:oxygen oxidoreductase (1-hydroxylating, decarboxylating)
   4-Aminobenzoate + 2 proton + Nicotinamide adenine dinucleotide - reduced + O2 => 4-Aminophenol + Carbon dioxide + Water + Nicotinamide adenine dinucleotide  (cytosol)
   Genes: SA26_RS27530

7. Acylamide aminohydrolase, EC 3.5.1.4
   Benzamide + Water => benzoate + Ammonium  (cytosol)
   Genes: SA26_RS25715

8. Dihydrophloroglucinol hydrolase
   Dihydrophloroglucinol + Water <=> 3-Hydroxy-5-oxohexanoate + proton  (cytosol)
   Genes: SA26_RS17670 or WP_001098923.1

9. Mandelonitrile benzaldehyde-lyase
   Benzaldehyde cyanohydrin <=> Benzaldehyde + hydrogen cyanide  (cytosol)
   Genes: WP_001186148.1

Subsystem: Aminobenzoate degradation